ethanol degradation II in an organism or community that the file does not name
Subsystem of BPE_RA8 (Devlin-Moyer/macaw), a genome-scale metabolic model of an organism or community that the file does not name. It holds 3 reactions and 3 genes.

1. alcohol dehydrogenase;ethanol dehydrogenase;NAD-dependent alcohol dehydrogenase;ethanol:NAD+ oxidoreductase (ALCOHOL-DEHYDROG-RXN), EC 1.1.1.1
   ethanol + NAD+ <-> acetaldehyde + NADH + H+  (system)
   Genes: BP2601

2. acetaldehyde dehydrogenase (NAD+) (RXN66-3), EC 1.2.1.3
   acetaldehyde + NAD+ + H2O -> acetate + NADH + 2 H+  (system)
   Genes: BP2157

3. acetyl CoA synthetase;acetate:CoA ligase (AMP-forming);acetyl-CoA synthetase (AMP-forming);acetyl-coA synthetase (ACETATE--COA-LIGASE-RXN), EC 6.2.1.1
   acetate + ATP + CoA -> acetyl-CoA + AMP + diphosphate  (system)
   Genes: BP2409

Genes: BP2409, BP2157, BP2601